Model Exported from COBRA Toolbox (hongzhonglu/yeast_GEM_multi_omics_analysis): Transport [c, lp]
Organism: Saccharomyces cerevisiae S288C
34 reactions.

- ergosterol (s_0666) <-> ergosterol (s_0669) in the cytoplasm. ergosterol transport, no gene assigned.
- H+ (s_0794) <-> H+ (s_0798) in the cytoplasm. H+ diffusion, no gene assigned.
- CoA (s_0529) <-> CoA (s_0531) in the cytoplasm. coenzyme A: cytoplasm to LP, no gene assigned. MetaNetX ID curated (PR #220)
- palmitate (s_1286) <-> palmitate (s_2846) in the cytoplasm. hexadecanoate (n-C16:0) transport, cytoplasm-lipid particle, no gene assigned.
- palmitoleate (s_1293) <-> palmitoleate (s_2848) in the cytoplasm. hexadecenoate (n-C16:1) transport, cytoplasm-lipid particle, no gene assigned.
- stearate (s_1449) <-> stearate (s_2850) in the cytoplasm. octadecanoate (n-C18:0) transport, cytoplasm-lipid particle, no gene assigned.
- oleate (s_1260) <-> oleate (s_2852) in the cytoplasm. octadecenoate (n-C18:1) transport, cytoplasm-lipid particle, no gene assigned.
- lauroyl-CoA (s_1073) <-> lauroyl-CoA (s_2843) in the cytoplasm. lauroyl-CoA transport, cytoplasm-lipid particle, no gene assigned.
- myristoyl-CoA (s_1176) <-> myristoyl-CoA (s_2845) in the cytoplasm. myristoyl-CoA transport, cytoplasm-lipid particle, no gene assigned.
- palmitoyl-CoA (s_1302) <-> palmitoyl-CoA (s_2847) in the cytoplasm. palmitoyl-CoA transport, cytoplasm-lipid particle, no gene assigned.
- palmitoleoyl-CoA(4-) (s_2877) <-> palmitoleoyl-CoA(4-) (s_2849) in the cytoplasm. palmitoleoyl-CoA transport, cytoplasm-lipid particle, no gene assigned.
- stearoyl-CoA (s_1454) <-> stearoyl-CoA (s_2851) in the cytoplasm. stearoyl-CoA transport, cytoplasm-lipid particle, no gene assigned.
- oleoyl-CoA (s_1262) <-> oleoyl-CoA (s_2853) in the cytoplasm. oleoyl-CoA transport, cytoplasm-lipid particle, no gene assigned.
- glycerol 3-phosphate (s_0767) <-> glycerol 3-phosphate (s_0769) in the cytoplasm. glycerol 3-phosphate transport, cytoplasm-lipid particle, no gene assigned.
- dihydroxyacetone phosphate (s_0629) <-> dihydroxyacetone phosphate (s_0631) in the cytoplasm. dihydroxyacetone phosphate transport, cytoplasm-lipid particle, no gene assigned.
- NADPH (s_1212) <-> NADPH (s_2952) in the cytoplasm. NADPH transport, cytoplasm-lipid particle, no gene assigned.
- NADP(+) (s_1207) <-> NADP(+) (s_2953) in the cytoplasm. NADP(+) transport, cytoplasm-lipid particle, no gene assigned.
- ATP (s_0434) <-> ATP (s_2840) in the cytoplasm. ATP transport, cytoplasm-lipid particle, no gene assigned.
- AMP (s_0423) <-> AMP (s_2842) in the cytoplasm. AMP transport, cytoplasm-lipid particle, no gene assigned.
- diphosphate (s_0633) <-> diphosphate (s_0635) in the cytoplasm. diphosphate transport, cytoplasm-lipid particle, no gene assigned.
- diglyceride (1-16:0, 2-16:1) (s_3497) <-> diglyceride (1-16:0, 2-16:1) (s_3043) in the cytoplasm. diglyceride (1-16:0, 2-16:1) transport, cytoplasm-lipid particle, no gene assigned.
- diglyceride (1-16:1, 2-16:1) (s_3500) <-> diglyceride (1-16:1, 2-16:1) (s_3047) in the cytoplasm. diglyceride (1-16:1, 2-16:1) transport, cytoplasm-lipid particle, no gene assigned.
- diglyceride (1-18:0, 2-16:1) (s_3502) <-> diglyceride (1-18:0, 2-16:1) (s_3051) in the cytoplasm. diglyceride (1-18:0, 2-16:1) transport, cytoplasm-lipid particle, no gene assigned.
- diglyceride (1-18:1, 2-16:1) (s_3504) <-> diglyceride (1-18:1, 2-16:1) (s_3055) in the cytoplasm. diglyceride (1-18:1, 2-16:1) transport, cytoplasm-lipid particle, no gene assigned.
- diglyceride (1-16:0, 2-18:1) (s_3506) <-> diglyceride (1-16:0, 2-18:1) (s_3045) in the cytoplasm. diglyceride (1-16:0, 2-18:1) transport, cytoplasm-lipid particle, no gene assigned.
- diglyceride (1-16:1, 2-18:1) (s_3508) <-> diglyceride (1-16:1, 2-18:1) (s_3049) in the cytoplasm. diglyceride (1-16:1, 2-18:1) transport, cytoplasm-lipid particle, no gene assigned.
- diglyceride (1-18:0, 2-18:1) (s_3510) <-> diglyceride (1-18:0, 2-18:1) (s_3053) in the cytoplasm. diglyceride (1-18:0, 2-18:1) transport, cytoplasm-lipid particle, no gene assigned.
- diglyceride (1-18:1, 2-18:1) (s_3512) <-> diglyceride (1-18:1, 2-18:1) (s_3057) in the cytoplasm. diglyceride (1-18:1, 2-18:1) transport, cytoplasm-lipid particle, no gene assigned.
- H2O (s_0803) <-> H2O (s_3657) in the cytoplasm. H2O transport, cytoplasm-lipid particle, no gene assigned.
- glycerol (s_3684) <-> glycerol (s_0765) in the cytoplasm. glycerol transport, lipid particle-cytoplasm, no gene assigned.
- docosanoyl-CoA (s_2872) <-> docosanoyl-CoA (s_2880) in the cytoplasm. docosanoyl-CoA transport, lipid particle-cytoplasm, no gene assigned.
- tetracosanoyl-CoA (s_2874) <-> tetracosanoyl-CoA (s_1479) in the cytoplasm. tetracosanoyl-CoA transport, lipid particle-cytoplasm, no gene assigned.
- hexacosanoyl-CoA (s_2876) <-> hexacosanoyl-CoA (s_0816) in the cytoplasm. hexacosanoyl-CoA transport, lipid particle-cytoplasm, no gene assigned.
- farnesyl diphosphate (s_0190) <-> farnesyl diphosphate (s_0692) in the cytoplasm. farnesyl diphosphate transport, no gene assigned.